Peptidoglycan biosynthesis in Coriobacterium glomerans (strain ATCC 49209 / DSM 20642 / JCM 10262 / PW2)
Subsystem of Path2Models BMID000000140448, a genome-scale metabolic model of Coriobacterium glomerans (strain ATCC 49209 / DSM 20642 / JCM 10262 / PW2). It holds 16 reactions and 25 genes.
The model assigns no subsystems; reactions are grouped by the KEGG pathway of their KEGG reaction, so a group may be only a fragment of its pathway. Arrows are two-way because the pipeline did not curate directions.

- H(+) + UDP-N-acetylmuramoyl-L-alanyl-D-glutamyl-6-carboxy-L-lysyl-D-alanyl-D-alanine + ADP + phosphate <=> UDP-N-acetylmuramoyl-L-alanyl-D-gamma-glutamyl-meso-2,6-diaminoheptanedioate(4-) + ATP + D-alanyl-D-alanine in the intracellular. UDP-N-acetylmuramoyl-L-alanyl-D-glutamyl-meso-2,6-diaminoheptanedioate:D-alanyl-D-alanine ligase(ADP-forming) (EC 6.3.2.10, 6.3.2.15), encoded by Corgl_0757 or MetaCyc_GH6A_776_MONOMER.
- H(+) + D-alanyl-D-alanine + ADP + phosphate <=> 2 D-alanine zwitterion + ATP in the intracellular. D-alanine:D-alanine ligase (ADP-forming) (EC 6.3.2.4), encoded by Corgl_1497 or Corgl_1794 or MetaCyc_GH6A_1546_MONOMER or MetaCyc_GH6A_1848_MONOMER.
- H(+) + ADP + UDP-N-acetyl-alpha-D-muramoyl-L-alanyl-gamma-D-glutamyl-L-lysyl-D-alanyl-D-alanine + phosphate <=> ATP + D-alanyl-D-alanine + UDP-N-acetylmuramoyl-L-alanyl-D-gamma-glutamyl-L-lysine(3-) in the intracellular. UDP-N-acetylmuramoyl-L-alanyl-D-glutamyl-L-lysine:alanyl-D-alanine ligase (ADP-forming) (EC 6.3.2.10), encoded by Corgl_0757.
- H(+) + ADP + UDP-N-acetylmuramoyl-L-alanyl-D-gamma-glutamyl-L-lysine(3-) + phosphate <=> ATP + L-lysinium(1+) + UDP-N-acetylmuramoyl-L-alanyl-D-glutamate(4-) in the intracellular. UDP-N-acetylmuramoyl-L-alanyl-D-glutamate:L-lysine gamma-ligase (ADP-forming) (EC 6.3.2.7), encoded by MetaCyc_GH6A_167_MONOMER.
- H(+) + UDP-N-acetylmuramoyl-L-alanyl-D-gamma-glutamyl-meso-2,6-diaminoheptanedioate(4-) + ADP + phosphate <=> ATP + meso-2,6-diaminopimelic acid dizwitterion + UDP-N-acetylmuramoyl-L-alanyl-D-glutamate(4-) in the intracellular. UDP-N-acetylmuramoyl-L-alanyl-D-glutamate:(L)-meso-2,6-diaminoheptanedioate gamma-ligase (ADP-forming) (EC 6.3.2.13), encoded by Corgl_0162 or MetaCyc_GH6A_167_MONOMER.
- H(+) + ADP + phosphate + UDP-N-acetylmuramoyl-L-alanyl-D-glutamate(4-) <=> UDP-N-acetylmuramoyl-L-alaninate(3-) + ATP + D-glutamate in the intracellular. UDP-N-acetylmuramoyl-L-alanine:D-glutamate ligase(ADP-forming) (EC 6.3.2.9), encoded by Corgl_0759 or MetaCyc_GH6A_778_MONOMER.
- H(+) + UDP-N-acetylmuramoyl-L-alaninate(3-) + ADP + phosphate <=> ATP + L-alanine zwitterion + UDP-N-acetyl-alpha-D-muramate in the intracellular. UDP-N-acetylmuramate:L-alanine ligase (ADP-forming) (EC 6.3.2.8), encoded by Corgl_0762 or MetaCyc_GH6A_781_MONOMER.
- H(+) + NADH(2-) + UDP-N-acetyl-3-O-(1-carboxylatovinyl)-alpha-D-glucosamine <=> UDP-N-acetyl-alpha-D-muramate + NAD(+) in the intracellular. UDP-N-acetylmuramate:NADP+ oxidoreductase (EC 1.1.1.158), encoded by Corgl_0210 or Corgl_0763.
- H(+) + UDP-N-acetyl-3-O-(1-carboxylatovinyl)-alpha-D-glucosamine + NADPH <=> NADP(+) + UDP-N-acetyl-alpha-D-muramate in the intracellular. UDP-N-acetylmuramate:NADP+ oxidoreductase (EC 1.1.1.158), encoded by Corgl_0210 or Corgl_0763 or MetaCyc_GH6A_219_MONOMER or MetaCyc_GH6A_782_MONOMER.
- H2O + Undecaprenyl diphosphate <=> H(+) + ditrans,octacis-undecaprenyl phosphate + phosphate in the intracellular. undecaprenyl-diphosphate phosphohydrolase (EC 3.6.1.27), encoded by Corgl_0512 or MetaCyc_GH6A_525_MONOMER.
- undecaprenyldiphosphonato-N-acetylmuramoyl-L-alanyl-D-gamma-glutamyl-L-lysyl-D-alanyl-D-alanine + UMP(2-) <=> UDP-N-acetyl-alpha-D-muramoyl-L-alanyl-gamma-D-glutamyl-L-lysyl-D-alanyl-D-alanine + ditrans,octacis-undecaprenyl phosphate in the intracellular. UDPMurAc(oyl-L-Ala-D-gamma-Glu-L-Lys-D-Ala-D-Ala):undecaprenyl-phosphate phospho-N-acetylmuramoyl-pentapeptide-transferase (EC 2.7.8.13), encoded by Corgl_0758.
- UDP-N-acetylmuramoyl-L-alanyl-D-glutamyl-6-carboxy-L-lysyl-D-alanyl-D-alanine + ditrans,octacis-undecaprenyl phosphate <=> N-acetylmuramoyl-L-alanyl-D-glutamyl-meso-2,6-diaminopimelyl-D-alanyl-D-alanine-diphosphoundecaprenol + UMP(2-) in the intracellular. UDP-N-acetylmuramoyl-L-alanyl-gamma-D-glutamyl-meso-2,6-diaminopimeloyl-D-alanyl-D-alanine:undecaprenyl-phosphate phospho-N-acetylmuramoyl-pentapeptide-transferase (EC 2.7.8.13), encoded by Corgl_0758 or MetaCyc_GH6A_777_MONOMER.
- H(+) + N-acetylmuramoyl-L-alanyl-D-glutamyl-meso-2,6-diaminopimelyl-D-alanyl-D-alanine-diphosphoundecaprenyl-N-acetylglucosamine + UDP <=> N-acetylmuramoyl-L-alanyl-D-glutamyl-meso-2,6-diaminopimelyl-D-alanyl-D-alanine-diphosphoundecaprenol + UDP-N-acetyl-alpha-D-glucosamine(2-) in the intracellular. UDP-N-acetyl-D-glucosamine:undecaprenyl-diphospho-N-acetylmuramoyl-L-alanyl-gamma-D-glutamyl-meso-2,6-diaminopimeloyl-D-alanyl-D-alanine 4-beta-N-acetylglucosaminlytransferase (EC 2.4.1.227), encoded by Corgl_0761 or MetaCyc_GH6A_780_MONOMER.
- UDP-N-acetyl-alpha-D-glucosamine(2-) + phosphoenolpyruvate <=> UDP-N-acetyl-3-O-(1-carboxylatovinyl)-alpha-D-glucosamine + phosphate in the intracellular. Phosphoenolpyruvate:UDP-N-acetyl-D-glucosamine 1-carboxyvinyl-transferase (EC 2.5.1.7), encoded by Corgl_0192 or MetaCyc_GH6A_197_MONOMER.
- H(+) + undecaprenyldiphosphonato-N-acetyl-(N-acetylglucosaminyl)muramoyl-L-alanyl-gamma-D-glutamyl-L-lysyl-D-alanyl-D-alanine + UDP <=> undecaprenyldiphosphonato-N-acetylmuramoyl-L-alanyl-D-gamma-glutamyl-L-lysyl-D-alanyl-D-alanine + UDP-N-acetyl-alpha-D-glucosamine(2-) in the intracellular. UDP-N-acetyl-D-glucosamine:N-acetyl-alpha-D-muramyl(oyl-L-Ala-gamma-D-Glu-L-Lys-D-Ala-D-Ala)-diphosphoundecaprenol 4-beta-N-acetylglucosaminlytransferase (EC 2.4.1.227), encoded by Corgl_0761 or MetaCyc_GH6A_780_MONOMER.
- H(+) + ADP + ditrans,octacis-undecaprenyl phosphate <=> ATP + di-trans,poly-cis-undecaprenol in the intracellular. ATP:undecaprenol phosphotransferase (EC 2.7.1.66), encoded by MetaCyc_GH6A_857_MONOMER.